Cardiolipin Biosynthesis CL(i-12:0/21:0/i-22:0/i-22:0) (SMP0339102)

Organism: Mus musculus
Category: Metabolite Pathway / Metabolic

Summary
Cardiolipin (CL) is an important component of the inner mitochondrial membrane where it constitutes about 20% of the total lipid composition. It is essential for the optimal function of numerous enzymes that are involved in mitochondrial energy metabolism (Wikipedia). Cardiolipin biosynthesis occurs mainly in the mitochondria, but there also exists an alternative synthesis route for CDP-diacylglycerol that takes place in the endoplasmic reticulum. This second route may supplement this pathway. All membrane-localized enzymes are coloured dark green in the image. First, dihydroxyacetone phosphate (or glycerone phosphate) from glycolysis is used by the cytosolic enzyme glycerol-3-phosphate dehydrogenase [NAD(+)] to synthesize sn-glycerol 3-phosphate. Second, the mitochondrial outer membrane enzyme glycerol-3-phosphate acyltransferase esterifies an acyl-group to the sn-1 position of sn-glycerol 3-phosphate to form 1-acyl-sn-glycerol 3-phosphate (lysophosphatidic acid or LPA). Third, the enzyme 1-acyl-sn-glycerol-3-phosphate acyltransferase converts LPA into phosphatidic acid (PA or 1,2-diacyl-sn-glycerol 3-phosphate) by esterifying an acyl-group to the sn-2 position of the glycerol backbone. PA is then transferred to the inner mitochondrial membrane to continue cardiolipin synthesis. Fourth, magnesium-dependent phosphatidate cytidylyltransferase catalyzes the conversion of PA into CDP-diacylglycerol. Fifth, CDP-diacylglycerol--glycerol-3-phosphate 3-phosphatidyltransferase synthesizes phosphatidylglycerophosphate (PGP). Sixth, phosphatidylglycerophosphatase and protein-tyrosine phosphatase dephosphorylates PGP to form phosphatidylglycerol (PG). Last, cardiolipin synthase catalyzes the synthesis of cardiolipin by transferring a phosphatidyl group from a second CDP-diacylglycerol to PG. It requires a divalent metal cation cofactor.

References
PMID 3027100, PMID 3755721, PMID 3015943, PMID 1721057, PMID 16682971, PMID 16141072